Path2Models BMID000000142301: Biosynthesis of ansamycins
Organism: Treponema pallidum subsp. pallidum str. Mexico A
1 reaction and 1 gene.
The model assigns no subsystems; reactions are grouped by the KEGG pathway of their KEGG reaction, so a group may be only a fragment of its pathway. Arrows are two-way because the pipeline did not curate directions.

reaction | equation | compartment | EC | gene rule | PMID
MNXR60191_i: sedoheptulose-7-phosphate:D-glyceraldehyde-3-phosphate glycolaldehydetransferase | sedoheptulose 7-phosphate(2-) + 1-deoxy-1-imino-D-erythrose 4-phosphate <=> 3-amino-3-deoxy-D-fructose 6-phosphate + D-ribose 5-phosphate | intracellular | 2.2.1.-, 2.2.1.1 | TPAMA_0560 | -